filtered-Reactions.tbl (DriesClose/Validation-PaRMMoSaHN): histamine degradation
Organism: an organism or community that the file does not name
24 reactions and 2 genes.

reaction | equation | compartment | EC | gene rule | PMID
rxn00196_c0: 2,5-dioxopentanoate:NADP+ 5-oxidoreductase | H2O + NADP + 2,5-Dioxopentanoate <-> 2 H+ + 2-Oxoglutarate + NADPH | cytosol | 1.2.1.3, 1.1.1.70 | KMAKEL_18435 or KMAKEL_18440 | -
rxn00506_c0: Acetaldehyde:NAD+ oxidoreductase | H2O + NAD + Acetaldehyde -> 2 H+ + NADH + Acetate | cytosol | 1.2.1.3, 1.1.1.70 | KMAKEL_18435 or KMAKEL_18440 | -
rxn00653_c0: 3-aminopropanal:NAD+ oxidoreductase | 2 H+ + NADH + beta-Alanine <-> H2O + NAD + 3-Aminopropanal | cytosol | 1.2.1.3, 1.1.1.70 | KMAKEL_18435 or KMAKEL_18440 | -
rxn01286_c0: D-Glyceraldehyde:NAD+ oxidoreductase | H2O + NAD + D-Glyceraldehyde -> 2 H+ + NADH + Glycerate | cytosol | 1.2.1.3, 1.1.1.70 | KMAKEL_18435 or KMAKEL_18440 | -
rxn01459_c0: 4-Aminobutyraldehyde:NAD+ oxidoreductase | H2O + NADP + 4-Aminobutanal -> 2 H+ + NADPH + GABA | cytosol | 1.2.1.3, 1.1.1.70 | KMAKEL_18435 or KMAKEL_18440 | -
rxn01851_c0: 4-aminobutanal:NAD+ 1-oxidoreductase | H2O + NAD + 4-Aminobutanal -> 2 H+ + NADH + GABA | cytosol | 1.2.1.3, 1.1.1.70 | KMAKEL_18435 or KMAKEL_18440 | -
rxn01937_c0: Indole-3-acetaldehyde:NAD+ oxidoreductase | H2O + NAD + Indoleacetaldehyde <-> 2 H+ + NADH + Indoleacetate | cytosol | 1.2.1.3, 1.1.1.70 | KMAKEL_18435 or KMAKEL_18440 | -
rxn02106_c0: 2-Propyn-1-al:NAD+ oxidoreductase | H2O + NAD + 2-Propyn-1-al <-> 2 H+ + NADH + Propynoate | cytosol | 1.2.1.3, 1.1.1.70 | KMAKEL_18435 or KMAKEL_18440 | -
rxn02122_c0: D-Glucuronolactone:NAD+ oxidoreductase | 2 H2O + NAD + Glucurone -> 3 H+ + NADH + D-Glucarate | cytosol | 1.2.1.3, 1.1.1.70 | KMAKEL_18435 or KMAKEL_18440 | -
rxn02350_c0: 4-Trimethylammoniobutanal:NAD+ 1-oxidoreductase | H2O + NAD + 4-Trimethylammoniobutanal <-> 2 H+ + NADH + gamma-butyrobetaine | cytosol | 1.2.1.3, 1.1.1.70 | KMAKEL_18435 or KMAKEL_18440 | -
rxn02364_c0: 3,4-Dihydroxyphenylacetaldehyde:NAD+ oxidoreductase | H2O + NAD + Protocatechuatealdehyde <-> 2 H+ + NADH + Homoprotocatechuate | cytosol | 1.2.1.3, 1.1.1.70 | KMAKEL_18435 or KMAKEL_18440 | -
rxn02729_c0: (S)-Methylmalonate semialdehyde:NAD+ oxidoreductase | H2O + NAD + 3-Oxo-2-methylpropanoate <-> 2 H+ + NADH + Methylmalonate | cytosol | 1.2.1.3, 1.1.1.70 | KMAKEL_18435 or KMAKEL_18440 | -
rxn02853_c0: Imidazole acetaldehyde:NAD+ oxidoreductase | H2O + NAD + Imidazole acetaldehyde <-> 2 H+ + NADH + 4-Imidazoleacetate | cytosol | 1.2.1.3, 1.1.1.70 | KMAKEL_18435 or KMAKEL_18440 | -
rxn03106_c0: 3alpha,7alpha-Dihydroxy-5beta-cholestan-26-al:NAD+ oxidoreductase | H2O + NAD + 3alpha,7alpha-Dihydroxy-5beta-cholestan-26-al <-> 2 H+ + NADH + 3alpha,7alpha-Dihydroxy-5beta-cholestanate | cytosol | 1.2.1.3, 1.1.1.70 | KMAKEL_18435 or KMAKEL_18440 | -
rxn03335_c0: 3,4-Dihydroxymandelaldehyde:NAD+ oxidoreductase | H2O + NAD + 3,4-Dihydroxymandelaldehyde <-> 2 H+ + NADH + Dihydroxymandelic acid | cytosol | 1.2.1.3, 1.1.1.70 | KMAKEL_18435 or KMAKEL_18440 | -
rxn03343_c0: 3-Methoxy-4-hydroxyphenylglycolaldehyde:NAD+ oxidoreductase | H2O + NAD + 3-Methoxy-4-hydroxyphenylglycolaldehyde <-> 2 H+ + NADH + Vanillylmandelic acid | cytosol | 1.2.1.3, 1.1.1.70 | KMAKEL_18435 or KMAKEL_18440 | -
rxn03354_c0: 5-Hydroxyindoleacetaldehyde:NAD+ oxidoreductase | H2O + NAD + 5-Hydroxyindoleacetaldehyde <-> 2 H+ + NADH + 5-Hydroxyindoleacetate | cytosol | 1.2.1.3, 1.1.1.70 | KMAKEL_18435 or KMAKEL_18440 | -
rxn03423_c0: N4-Acetylaminobutanal:NAD+ oxidoreductase | H2O + NAD + N4-Acetylaminobutanal <-> 2 H+ + NADH + 4-Acetamidobutanoate | cytosol | 1.2.1.3, 1.1.1.70 | KMAKEL_18435 or KMAKEL_18440 | -
rxn03598_c0: Chloroacetaldehyde:NAD+ oxidoreductase | H2O + NAD + 2-Chloroethanal <-> 2 H+ + NADH + Chloroacetic acid | cytosol | 1.2.1.3, 1.1.1.70 | KMAKEL_18435 or KMAKEL_18440 | -
rxn04234_c0: Aldehyde:NAD+ oxidoreductase | H2O + NAD + Perillaldehyde <-> 2 H+ + NADH + Perillic acid | cytosol | 1.2.1.3, 1.1.1.70 | KMAKEL_18435 or KMAKEL_18440 | -
rxn09975_c0: 1-octanal dehydrogenase (NAD+) | H2O + NAD + octanal <-> 2 H+ + NADH + octanoate | cytosol | 1.2.1.3, 1.1.1.70 | KMAKEL_18435 or KMAKEL_18440 | -
rxn31363_c0: aldehyde dehydrogenase, putative / antiquitin, putative | H2O + NADP + Acetaldehyde -> 2 H+ + NADPH + Acetate | cytosol | 1.2.1.3, 1.1.1.70 | KMAKEL_18435 or KMAKEL_18440 | -
rxn33160_c0: 3-Butyn-1-al:NAD+ oxidoreductase | H2O + NAD + 3-Butyn-1-al <-> 2 H+ + NADH + 3-Butynoate | cytosol | 1.2.1.3, 1.1.1.70 | KMAKEL_18435 or KMAKEL_18440 | -
rxn38862_c0: ALDEHYDE DEHYDROGENASE | H2O + NAD + 2-Oxopropanal -> Pyruvate + 2 H+ + NADH | cytosol | 1.2.1.3, 1.1.1.70 | KMAKEL_18435 or KMAKEL_18440 | -